Alanine and Aspartate Metabolism in an organism or community that the file does not name
Subsystem of E. coli iJR904 (bioasp/meneco-pp), a genome-scale metabolic model of an organism or community that the file does not name. It holds 5 reactions.
The model file names no subsystems; reactions are grouped by the subsystem or pathway that their identifiers have in BiGG, VMH, KEGG or MetaCyc, so a group may be only a fragment of its pathway.

reaction | equation | compartment | EC | gene rule | PMID
ALAR: Alanine racemase | ala-L <-> ala-D | cytosol | 5.1.1.1 | - | -
DAAD: D-Amino acid dehydrogenase | ala-D + FAD + H2O -> Pyruvate + FADH2 + Ammonium | cytosol | 1.4.99.1 | - | -
ASNN: L-asparaginase | asn-L + H2O -> asp-L + Ammonium | cytosol | 3.5.1.1, 3.5.1.38, 3.5.5.4 | - | -
ASNS1: Asparagine synthase (glutamine-hydrolysing) | asp-L + ATP C10H12N5O13P3 + gln-L + H2O -> H+ + glu-L + Diphosphate + asn-L + AMP C10H12N5O7P | cytosol | 6.3.5.4 | - | -
ASPT: L-aspartase | asp-L -> Ammonium + Fumarate | cytosol | 4.3.1.1 | - | -